Pyrimidine metabolism - Paraburkholderia sp. DD10
KEGG pathway padd00240
Organism: Paraburkholderia sp. DD10 (Prokaryotes > Bacteria > Betaproteobacteria > Paraburkholderia)
Derived from the reference map by orthology, which does not show that the pathway is active here.
Only part of this genome's gene assignments is listed here.
Class: Metabolism > Nucleotide metabolism

Pyrimidine deoxyribonucleotide biosynthesis, UDP => dTTP (module M00938, partly present)
Step 1: UDP => dUDP. Reaction R02018.
Step 2: dUDP <=> dUTP. ATP + dUDP <=> ADP + dUTP (R02331, EC 2.7.4.6). Catalysed by nucleoside-diphosphate kinase: ndk (ACOCG7_18455).
Step 3: dUTP => dUMP. dUTP + H2O <=> dUMP + Diphosphate (R02100, EC 3.6.1.23). Catalysed by dUTP diphosphatase: dut (ACOCG7_26965).
Step 4: dUMP => dTMP. Reaction R02101 or R06613.
Step 5: dTMP => dTDP. ATP + dTMP <=> ADP + dTDP (R02094, EC 2.7.4.9). Catalysed by dTMP kinase: tmk (ACOCG7_20340).
Step 6: dTDP <=> dTTP. ATP + dTDP <=> ADP + dTTP (R02093, EC 2.7.4.6). Catalysed by nucleoside-diphosphate kinase: ndk.

Pyrimidine ribonucleotide biosynthesis, UMP => UDP/UTP,CDP/CTP (module M00052, partly present)
Step 1: UMP <=> UDP. ATP + UMP <=> ADP + UDP (R00158, EC 2.7.4.22). Catalysed by uridylate kinase: pyrH (ACOCG7_22975).
Step 2: UDP <=> UTP. ATP + UDP <=> ADP + UTP (R00156, EC 2.7.4.6). Catalysed by nucleoside-diphosphate kinase: ndk.
Step 3: UTP => CTP. Reaction R00571 or R00573.
Step 4: CTP <=> CDP. ATP + CDP <=> ADP + CTP (R00570, EC 2.7.4.6). Catalysed by nucleoside-diphosphate kinase: ndk.

Further reactions
* Uracil <=> 5,6-Dihydrouracil. 5,6-Dihydrouracil + NAD+ <=> Uracil + NADH + H+ (R00977, EC 1.3.1.1). Catalysed by dihydropyrimidine dehydrogenase (NAD+) subunit PreA: preA (ACOCG7_24645).
* Thymine <=> (R)-5,6-Dihydrothymine. (R)-5,6-Dihydrothymine + NAD+ <=> Thymine + NADH + H+ (R11026, EC 1.3.1.1). Catalysed by dihydropyrimidine dehydrogenase (NAD+) subunit PreA: preA.
* L-Glutamine => Carbamoyl phosphate. 2 ATP + L-Glutamine + HCO3- + H2O <=> 2 ADP + Orthophosphate + L-Glutamate + Carbamoyl phosphate (R00575, EC 6.3.5.5). Catalysed by carbamoyl-phosphate synthase large subunit: carB (ACOCG7_25515); carbamoyl-phosphate synthase small subunit: carA (ACOCG7_25520).
* Orotidine 5'-phosphate => UMP. Orotidine 5'-phosphate <=> UMP + CO2 (R00965, EC 4.1.1.23). Catalysed by orotidine-5'-phosphate decarboxylase: pyrF (ACOCG7_28120).
* 3-Oxopropanoate => 3-Hydroxypropanoate. 3-Hydroxypropanoate + NADP+ <=> 3-Oxopropanoate + NADPH + H+ (R09289, EC 1.1.1.-). Catalysed by 3-hydroxy acid dehydrogenase / malonic semialdehyde reductase: ydfG (ACOCG7_33410).
* Uracil => UMP. UMP + Diphosphate <=> Uracil + 5-Phospho-alpha-D-ribose 1-diphosphate (R00966, EC 2.4.2.9). Catalysed by uracil phosphoribosyltransferase: upp (ACOCG7_17070); pyrimidine operon attenuation protein / uracil phosphoribosyltransferase: pyrR (ACOCG7_15565).
* UMP => Uridine. UMP + H2O <=> Uridine + Orthophosphate (R00963, EC 3.1.3.5). Catalysed by 5'/3'-nucleotidase: surE (ACOCG7_19635).
* dUMP => dUDP. ATP + dUMP <=> ADP + dUDP (R02098, EC 2.7.4.9). Catalysed by dTMP kinase: tmk.
* dUMP => Deoxyuridine. dUMP + H2O <=> Deoxyuridine + Orthophosphate (R02102, EC 3.1.3.5). Catalysed by 5'/3'-nucleotidase: surE.
* dTMP => Thymidine. dTMP + H2O <=> Thymidine + Orthophosphate (R01569, EC 3.1.3.5). Catalysed by 5'/3'-nucleotidase: surE.
* CMP => Cytidine. CMP + H2O <=> Cytidine + Orthophosphate (R00511, EC 3.1.3.5). Catalysed by 5'/3'-nucleotidase: surE.
* CMP <=> CDP. ATP + CMP <=> ADP + CDP (R00512, EC 2.7.4.25). Catalysed by CMP/dCMP kinase: cmk (ACOCG7_26180).
* dCDP <=> dCTP. ATP + dCDP <=> ADP + dCTP (R02326, EC 2.7.4.6). Catalysed by nucleoside-diphosphate kinase: ndk.
* dCMP => Deoxycytidine. dCMP + H2O <=> Deoxycytidine + Orthophosphate (R01664, EC 3.1.3.5). Catalysed by 5'/3'-nucleotidase: surE.
* dCMP <=> dCDP. ATP + dCMP <=> ADP + dCDP (R01665, EC 2.7.4.25). Catalysed by CMP/dCMP kinase: cmk.
* 2'-Deoxy-5-hydroxymethylcytidine-5'-diphosphate => 2'-Deoxy-5-hydroxymethylcytidine-5'-triphosphate. 2'-Deoxy-5-hydroxymethylcytidine-5'-diphosphate + ATP <=> 2'-Deoxy-5-hydroxymethylcytidine-5'-triphosphate + ADP (R00139, EC 2.7.4.6). Catalysed by nucleoside-diphosphate kinase: ndk.
* dCTP => dUTP. dCTP + H2O <=> dUTP + Ammonia (R02325, EC 3.5.4.13). Catalysed by dCTP deaminase: dcd (ACOCG7_16180).
* 3'-UMP => Uridine. 3'-UMP + H2O <=> Uridine + Orthophosphate (R01877, EC 3.1.3.6). Catalysed by 5'/3'-nucleotidase: surE.
* 3'-CMP => Cytidine. 3'-CMP + H2O <=> Cytidine + Orthophosphate (R02370, EC 3.1.3.6). Catalysed by 5'/3'-nucleotidase: surE.
